Cardiolipin Biosynthesis CL(i-12:0/a-25:0/18:2(9Z,11Z)/i-19:0) (SMP0050750, PW051658)

Organism: Homo sapiens
Category: Disease

Summary:
Cardiolipin (CL) is an important component of the inner mitochondrial membrane where it constitutes about 20% of the total lipid composition. It is essential for the optimal function of numerous enzymes that are involved in mitochondrial energy metabolism. (Wikipedia) Cardiolipin biosynthesis occurs mainly in the mitochondria, but there also exists an alternative synthesis route for CDP-diacylglycerol that takes place in the endoplasmic reticulum. This second route may supplement this pathway. All membrane-localized enzymes are coloured dark green in the image. First, dihydroxyacetone phosphate (or glycerone phosphate) from glycolysis is used by the cytosolic enzyme glycerol-3-phosphate dehydrogenase [NAD(+)] to synthesize sn-glycerol 3-phosphate. Second, the mitochondrial outer membrane enzyme glycerol-3-phosphate acyltransferase esterifies an acyl-group to the sn-1 position of sn-glycerol 3-phosphate to form 1-acyl-sn-glycerol 3-phosphate (lysophosphatidic acid or LPA). Third, the enzyme 1-acyl-sn-glycerol-3-phosphate acyltransferase converts LPA into phosphatidic acid (PA or 1,2-diacyl-sn-glycerol 3-phosphate) by esterifying an acyl-group to the sn-2 position of the glycerol backbone. PA is then transferred to the inner mitochondrial membrane to continue cardiolipin synthesis. Fourth, magnesium-dependent phosphatidate cytidylyltransferase catalyzes the conversion of PA into CDP-diacylglycerol. Fifth, CDP-diacylglycerol--glycerol-3-phosphate 3-phosphatidyltransferase synthesizes phosphatidylglycerophosphate (PGP). Sixth, phosphatidylglycerophosphatase and protein-tyrosine phosphatase dephosphorylates PGP to form phosphatidylglycerol (PG). Last, cardiolipin synthase catalyzes the synthesis of cardiolipin by transferring a phosphatidyl group from a second CDP-diacylglycerol to PG. It requires a divalent metal cation cofactor. Newly synthesized cardiolipins undergo remodeling, a process carried out by the enzyme tafazzin. A mutated tafazzin gene disrupts this post-synthetic remodeling and causes Barth syndrome (BTHS), an X-linked human disease (PMID: 16973164). BTHS patients seem to lack acyl specificity and consequently, many potential cardiolipin species can exist (PMID: 16226238).

Proteins:
Phosphatidate cytidylyltransferase 2 (CDS2, O95674); Cardiolipin synthase (CRLS1, Q9UJA2); CDP-diacylglycerol--glycerol-3-phosphate 3-phosphatidyltransferase, mitochondrial (PGS1, Q32NB8); Glycerol-3-phosphate acyltransferase 1, mitochondrial (GPAM, Q9HCL2); Glycerol-3-phosphate dehydrogenase [NAD(+)], cytoplasmic (GPD1, P21695); Phosphatidylglycerophosphatase and protein-tyrosine phosphatase 1 (PTPMT1, Q8WUK0); 1-acyl-sn-glycerol-3-phosphate acyltransferase epsilon (AGPAT5, Q9NUQ2)

Metabolites:
Anteisopentacosanoyl-CoA; CDP-DG(18:2(9Z,11Z)/i-19:0); CDP-DG(i-12:0/a-25:0); CL(i-12:0/a-25:0/18:2(9Z,11Z)/i-19:0); Coenzyme A; Cytidine monophosphate; Cytidine triphosphate; Dihydroxyacetone phosphate; Glycerol 3-phosphate; Hydrogen Ion; Isododecanoyl-CoA; LPA(i-12:0/0:0); NAD; NADH; PA(i-12:0/a-25:0); PG(i-12:0/a-25:0); PGP(i-12:0/a-25:0); Phosphate; Pyrophosphate; Water

Steps:
1. NADH + Dihydroxyacetone phosphate + Hydrogen Ion => NAD + Glycerol 3-phosphate; enzyme: Glycerol-3-phosphate dehydrogenase [NAD(+)], cytoplasmic (GPD1)
2. Isododecanoyl-CoA + Glycerol 3-phosphate => Coenzyme A + LPA(i-12:0/0:0); enzyme: Glycerol-3-phosphate acyltransferase 1, mitochondrial (GPAM)
3. LPA(i-12:0/0:0) + Anteisopentacosanoyl-CoA => Coenzyme A + PA(i-12:0/a-25:0); enzyme: 1-acyl-sn-glycerol-3-phosphate acyltransferase epsilon (AGPAT5)
4. PA(i-12:0/a-25:0) + Cytidine triphosphate => CDP-DG(i-12:0/a-25:0) + Pyrophosphate; enzyme: Phosphatidate cytidylyltransferase 2 (CDS2); EC 2.7.7.41
5. CDP-DG(i-12:0/a-25:0) + Glycerol 3-phosphate => Cytidine monophosphate + PGP(i-12:0/a-25:0); enzyme: CDP-diacylglycerol--glycerol-3-phosphate 3-phosphatidyltransferase, mitochondrial (PGS1); EC 2.7.8.5
6. Water + PGP(i-12:0/a-25:0) => PG(i-12:0/a-25:0) + Phosphate; enzyme: Phosphatidylglycerophosphatase and protein-tyrosine phosphatase 1 (PTPMT1)
7. PG(i-12:0/a-25:0) + CDP-DG(18:2(9Z,11Z)/i-19:0) => Cytidine monophosphate + CL(i-12:0/a-25:0/18:2(9Z,11Z)/i-19:0); enzyme: Cardiolipin synthase (CRLS1)

Linked pathways:
Glycolysis via Dihydroxyacetone phosphate

References:
PMID 16678169, PMID 21173190, PMID 22409430, PMID 18238778, PMID 16460752, PMID 24549054, PMID 7772607, PMID 14702039, PMID 17974005